# Mismatch repair - Geobacillus sp. Y412MC61
KEGG pathway gyc03430
Organism: Geobacillus sp. Y412MC61 (Prokaryotes > Bacteria > Bacilli > Geobacillus)
Genes are placed on KEGG's reference pathway by orthology. The organism may not use every step.
Class: Genetic Information Processing > Replication and repair

DNA mismatch repair (MMR) is a highly conserved biological pathway that plays a key role in maintaining genomic stability. MMR corrects DNA mismatches generated during DNA replication, thereby preventing mutations from becoming permanent in dividing cells. MMR also suppresses homologous recombination and was recently shown to play a role in DNA damage signaling. Defects in MMR are associated with genome-wide instability, predisposition to certain types of cancer including HNPCC, resistance to certain chemotherapeutic agents, and abnormalities in meiosis and sterility in mammalian systems. The Escherichia coli MMR pathway has been extensively studied and is well characterized. In E. coli, the mismatch-activated MutS-MutL-ATP complex licenses MutH to incise the nearest unmethylated GATC sequence. UvrD and an exonuclease generate a gap. This gap is filled by pol III and DNA ligase. The GATC sites are then methylated by Dam. Several human MMR proteins have been identified based on their homology to E. coli MMR proteins. These include human homologs of MutS and MutL. Although E. coli MutS and MutL proteins are homodimers, human MutS and MutL homologs are heterodimers. The role of hemimethylated dGATC sites as a signal for strand discrimination is not conserved from E. coli to human. Human MMR is presumed to be nick-directed in vivo, and is thought to discriminate daughter and template strands using a strand-specific nick.

## Genes
- GYMC61_2095: DNA mismatch repair protein MutS [K03555]
- GYMC61_0824: MutS2 family protein [K07456]
- GYMC61_2096: DNA mismatch repair protein MutL [K03572]
- GYMC61_1146: ATP-dependent DNA helicase PcrA [K03657; EC 5.6.2.4]
- GYMC61_0248: exodeoxyribonuclease VII, large subunit [K03601; EC 3.1.11.6]
- GYMC61_0249: exodeoxyribonuclease VII, small subunit [K03602; EC 3.1.11.6]
- GYMC61_0937: single-stranded-DNA-specific exonuclease RecJ [K07462; EC 3.1.-.-]
- GYMC61_3289: single-strand binding protein [K03111]
- GYMC61_3545: single-strand binding protein [K03111]
- GYMC61_0773: DNA polymerase III, alpha subunit [K02337; EC 2.7.7.7]
- GYMC61_2042: DNA polymerase III, alpha subunit [K03763; EC 2.7.7.7]
- GYMC61_0002: DNA polymerase III, beta subunit [K02338; EC 2.7.7.7]
- GYMC61_0016: DNA polymerase III, subunits gamma and tau [K02343; EC 2.7.7.7]
- GYMC61_1004: DNA polymerase III, delta subunit [K02340; EC 2.7.7.7]
- GYMC61_0025: DNA polymerase III, delta prime subunit [K02341; EC 2.7.7.7]
- GYMC61_2250: Exonuclease RNase T and DNA polymerase III [K02342; EC 2.7.7.7]
- GYMC61_1147: DNA ligase, NAD-dependent [K01972; EC 6.5.1.2]
